The Consensus Genome-Scale Metabolic Model of Yeast (hongzhonglu/digital_cell_course): One carbon pool by folate
Organism: Saccharomyces cerevisiae S288C
8 reactions and 8 genes.

reaction | equation | compartment | EC | gene rule | PMID
r_0080: 5,10-methylenetetrahydrofolate reductase (NADPH) | 5,10-methylenetetrahydrofolate + H+ + NADPH => 5-methyltetrahydrofolate + NADP(+) | cytoplasm | 1.5.1.20 | MET13 or MET12 | 21623372
r_0732: methylenetetrahydrofolate dehydrogenase (NADP) | 5,10-methylenetetrahydrofolate + NADP(+) <=> 5,10-methenyl-THF + NADPH | cytoplasm | 1.5.1.5, 3.5.4.9, 6.3.4.3 | ADE3 | -
r_0725: methenyltetrahydrofolate cyclohydrolase | 5,10-methenyl-THF + H2O <=> 10-formyl-THF + H+ | cytoplasm | 1.5.1.5, 3.5.4.9, 6.3.4.3 | ADE3 | -
r_0446: formate-tetrahydrofolate ligase | ATP + formate + THF <=> 10-formyl-THF + ADP + phosphate | cytoplasm | 1.5.1.5, 3.5.4.9, 6.3.4.3 | ADE3 | 10871621, 1916088, 8852837
r_0447: formate-tetrahydrofolate ligase | ATP + formate + THF <=> 10-formyl-THF + ADP + phosphate | mitochondrion | 1.5.1.5, 3.5.4.9, 6.3.4.3 | MIS1 | 10871621, 1916088, 8852837
r_0724: methenyltetrahydrifikate cyclohydrolase | 5,10-methenyl-THF + H2O <=> 10-formyl-THF + H+ | mitochondrion | 1.5.1.5, 3.5.4.9, 6.3.4.3 | MIS1 | -
r_0733: methylenetetrahydrofolate dehydrogenase (NADP) | 5,10-methylenetetrahydrofolate + NADP(+) <=> 5,10-methenyl-THF + NADPH | mitochondrion | 1.5.1.5, 3.5.4.9, 6.3.4.3 | MIS1 | 10871621, 1916088, 8852837
r_1030: tetrahydrofolate aminomethyltransferase | 5,10-methenyl-THF + H2O => 5-formyltetrahydrofolic acid + H+ | mitochondrion | 1.4.4.2, 1.8.1.4, 2.1.2.10 | GCV3 and GCV1 and LPD1 and GCV2 | -